One subsystem of AGORA2 Salmonella enterica subsp enterica serovar Montevideo str 609460, a genome-scale metabolic model of Salmonella enterica subsp enterica serovar Montevideo str 609460, version 2.01: 18 reactions and 29 genes.

1. ADP:alpha-D-aldose-1-phosphate adenylyltransferase
   ADP + beta-L-Aldose 1-phosphate <-> ADP-aldose + phosphate  (cytosol)
   Genes: WP_001092259.1

2. Amide hydrolase
   Amide + H2O <-> R total + Ammonium  (cytosol)
   Genes: WP_000800206.1 or SEEM460_RS45210

3. cyclic 2,3-diphosphoglycerate synthase
   2,3-bisphosphonato-D-glycerate(5-) + ATP + H+ <-> ADP + Cyclic 2,3-bisphospho-D-glycerate + phosphate  (cytosol)
   Genes: WP_001219244.1 or SEEM460_RS37280

4. D-Glyceraldehyde 3-phosphate phosphatase
   L-arginine + Glyceraldehyde 3-phosphate <-> H+ + L-N2-(2-Carboxyethyl)arginine + phosphate  (cytosol)
   Genes: SEEM460_RS27800 or WP_000357288.1

5. Carboxylic Acid Dissociation, EC 4.2.1.1
   CO2 + H2O <-> H+ + Bicarbonate  (cytosol)
   Genes: SEEM460_RS43700 or WP_000651590.1

6. Peptidylproline Cis-Trans-Isomerase, EC 5.2.1.8
   Peptidylproline-(Omega=0) <-> Peptidylproline-(Omega=180)  (cytosol)
   Genes: WP_000969427.1 or WP_000861341.1

7. Histone Acetyltransferase, EC 2.3.1.48
   Histone-N6-Acetyl-L-Lysine + CoA <-> Histone-L-Lysine + Acetyl-CoA  (cytosol)
   Genes: WP_000965733.1

8. Aminoacyl-tRNA Aminoacylhydrolase, EC 3.1.1.29
   N-Substituted-Aminoacyl-tRNA + H2O -> N-Substituted-Amino-Acid + tRNA  (cytosol)
   Genes: SEEM460_RS30615

9. S-Adenosyl-L-Methionine:2- (3-Carboxy-3-Aminopropyl)-L-Histidine Methyltransferase, EC 2.1.1.98
   Peptide-2-[3-Carboxy-3-(Methylammonio)Propyl]-L-Histidine + S-Adenosyl-L-homocysteine + H+ <-> Peptide-2-(3-Carboxy-3-Aminopropyl)-L-Histidine + S-Adenosyl-L-methionine  (cytosol)
   Genes: WP_000068738.1

10. 2-Oxo-acid carboxy-lyase
   2-Oxocarboxylate + H+ <-> Aldehyde + CO2  (cytosol)
   Genes: SEEM460_RS31640

11. primary_alcohol:NAD+ oxidoreductase
   Primary alcohol + NAD+ <-> Aldehyde + H+ + NADH  (cytosol)
   Genes: SEEM460_RS40345 or WP_000152572.1 or WP_000864935.1 or SEEM460_RS25540 or SEEM460_RS36695

12. alcohol:NAD+ oxidoreductase
   2-Hydroxymethylnaphthalene + NAD+ <-> 2-Naphthaldehyde + H+ + NADH  (cytosol)
   Genes: SEEM460_RS25540 or WP_000864935.1 or SEEM460_RS36695 or SEEM460_RS40345 or WP_000152572.1

13. alcohol:NAD+ oxidoreductase
   1-Hydroxymethylnaphthalene + NAD+ <-> 1-Naphthaldehyde + H+ + NADH  (cytosol)
   Genes: WP_000864935.1 or SEEM460_RS25540 or SEEM460_RS36695 or SEEM460_RS40345 or WP_000152572.1

14. Orthophosphoric-monoester phosphohydrolase (alkaline optimum)
   H2O + Phosphate monoester <-> H+ + alcohol + phosphate  (cytosol)
   Genes: WP_000985570.1 or WP_000217906.1

15. NAD+:peptide-diphthamide N-(ADP-D-ribosyl)transferase
   NAD+ + Peptide diphthamide <-> H+ + Nicotinamide + Peptide N-(ADP-D-ribosyl)diphthamide  (cytosol)
   Genes: WP_000477840.1 or SEEM460_RS42755

16. [Acetyl-CoA carboxylase] phosphate phosphohydrolase
   [Acetyl-CoA carboxylase] phosphate + H2O <-> [Acetyl-CoA carboxylase] + H+ + phosphate  (cytosol)
   Genes: WP_000482224.1

17. Peroxidase (Multiple Substrates), EC 1.11.1.21, 1.11.1.6, 1.11.1.7
   Hydrogen peroxide + methanol -> formaldehyde + 2 H2O  (cytosol)
   Genes: (SEEM460_RS45180 or SEEM460_RS28885 or WP_000019096.1) or (WP_000244731.1 or SEEM460_RS45180)

18. Secondary_alcohol:NAD+ oxidoreductase
   Secondary alcohol + NAD+ <-> H+ + Ketone + NADH  (cytosol)
   Genes: SEEM460_RS36695 or SEEM460_RS25540 or WP_000864935.1 or WP_000152572.1 or SEEM460_RS40345

Subsystem: Miscellaneous